Glycerophospholipid metabolism in Ornithobacterium rhinotracheale DSM 15997
Subsystem of KBase model GCF_000265465.1, a genome-scale metabolic model of Ornithobacterium rhinotracheale DSM 15997. It holds 83 reactions and 9 genes.
The model file names no subsystems; reactions are grouped by the subsystem or pathway that their identifiers have in BiGG, VMH, KEGG or MetaCyc, so a group may be only a fragment of its pathway.

- H2O + 1-Acyl-sn-glycero-3-phosphoethanolamine hexadec-9-enoyl <-> H+ + Glycerophosphoethanolamine + hexadecenoate in the cytosol. Lysophospholipase L1 (2-acylglycerophosphoethanolamine, n-C16:1) (periplasm) (EC 3.1.1.5), encoded by ORNRH_RS07555.
- H2O + 2-Acyl-sn-glycero-3-phosphoethanolamine dodecanoyl <-> H+ + Glycerophosphoethanolamine + ddca in the cytosol. Lysophospholipase L2 (2-acylglycerophosphoethanolamine, n-C12:0) (EC 3.1.1.5), encoded by ORNRH_RS07555.
- H2O + L-2-Lysophosphatidylethanolamine <-> H+ + Glycerophosphoethanolamine + octadecenoate in the cytosol. Lysophospholipase L1 (2-acylglycerophosphoethanolamine, n-C18:1) (periplasm) (EC 3.1.1.5), encoded by ORNRH_RS07555.
- H2O + 2-Acyl-sn-glycero-3-phosphoethanolamine (n-C16:0) <-> H+ + Palmitate + Glycerophosphoethanolamine in the cytosol. Lysophospholipase L2 (2-acylglycerophosphoethanolamine, n-C16:0) (EC 3.1.1.5), encoded by ORNRH_RS07555.
- H2O + 1-hexadecanoyl-sn-glycerol 3-phosphate <-> 2 H+ + Glycerol-3-phosphate + Palmitate in the cytosol. Lysophospholipase L1 (2-acylglycerophosphotidate, n-C16:0) (periplasm) (EC 3.1.1.5), encoded by ORNRH_RS07555.
- H2O + 2-dodecanoyl-sn-glycerol 3-phosphate <-> 2 H+ + Glycerol-3-phosphate + ddca in the cytosol. Lysophospholipase L2 (2-acylglycerophosphotidate, n-C12:0) (EC 3.1.1.5), encoded by ORNRH_RS07555.
- H2O + 1-dodecanoyl-sn-glycerol 3-phosphate <-> H+ + Glycerol-3-phosphate + ddca in the cytosol. Lysophospholipase L1 (2-acylglycerophosphotidate, n-C12:0) (periplasm) (EC 3.1.1.5), encoded by ORNRH_RS07555.
- H2O + 2-octadec-11-enoyl-sn-glycerol 3-phosphate <-> 2 H+ + Glycerol-3-phosphate + octadecenoate in the cytosol. Lysophospholipase L2 (2-acylglycerophosphotidate, n-C18:1) (EC 3.1.1.5), encoded by ORNRH_RS07555.
- H2O + Glycerophosphoglycerol <-> H+ + Glycerol-3-phosphate + Glycerol in the cytosol. Glycerophosphodiester phosphodiesterase (Glycerophosphoglycerol) (EC 3.1.4.46), encoded by ORNRH_RS08770.
- H2O + 1-octadec-11-enoyl-sn-glycerol 3-phosphate <-> 2 H+ + Glycerol-3-phosphate + octadecenoate in the cytosol. Lysophospholipase L1 (2-acylglycerophosphotidate, n-C18:1) (periplasm) (EC 3.1.1.5), encoded by ORNRH_RS07555.
- NADP + Glycerol-3-phosphate <-> NADPH + H+ + Glycerone-phosphate in the cytosol. sn-Glycerol-3-phosphate:NADP+ 2-oxidoreductase (EC 1.1.1.94), encoded by ORNRH_RS08315. KEGG R00844.
- NAD + Glycerol-3-phosphate <-> NADH + H+ + Glycerone-phosphate in the cytosol. sn-Glycerol-3-phosphate:NAD+ 2-oxidoreductase (EC 1.1.1.8, 1.1.1.94), encoded by ORNRH_RS08315. KEGG R00842.
- H2O + 2-octadecanoyl-sn-glycerol 3-phosphate <-> 2 H+ + Glycerol-3-phosphate + ocdca in the cytosol. Lysophospholipase L2 (2-acylglycerophosphotidate, n-C18:0) (EC 3.1.1.5), encoded by ORNRH_RS07555.
- H2O + 1-octadecanoyl-sn-glycerol 3-phosphate <-> H+ + Glycerol-3-phosphate + ocdca in the cytosol. Lysophospholipase L1 (2-acylglycerophosphotidate, n-C18:0) (periplasm) (EC 3.1.1.5), encoded by ORNRH_RS07555.
- H2O + 2-hexadec-9-enoyl-sn-glycerol 3-phosphate <-> 2 H+ + Glycerol-3-phosphate + hexadecenoate in the cytosol. Lysophospholipase L2 (2-acylglycerophosphotidate, n-C16:1) (EC 3.1.1.5), encoded by ORNRH_RS07555.
- H2O + 2-hexadecanoyl-sn-glycerol 3-phosphate <-> 2 H+ + Glycerol-3-phosphate + Palmitate in the cytosol. Lysophospholipase L2 (2-acylglycerophosphotidate, n-C16:0) (EC 3.1.1.5), encoded by ORNRH_RS07555.
- H2O + 2-tetradecanoyl-sn-glycerol 3-phosphate <-> 2 H+ + Glycerol-3-phosphate + Myristic acid in the cytosol. Lysophospholipase L2 (2-acylglycerophosphotidate, n-C14:0) (EC 3.1.1.5), encoded by ORNRH_RS07555.
- H2O + 1-hexadec-9-enoyl-sn-glycerol 3-phosphate <-> 2 H+ + Glycerol-3-phosphate + hexadecenoate in the cytosol. Lysophospholipase L1 (2-acylglycerophosphotidate, n-C16:1) (periplasm) (EC 3.1.1.5), encoded by ORNRH_RS07555.
- H2O + 1-tetradecanoyl-sn-glycerol 3-phosphate <-> H+ + Glycerol-3-phosphate + Myristic acid in the cytosol. Lysophospholipase L1 (2-acylglycerophosphotidate, n-C14:0) (periplasm) (EC 3.1.1.5), encoded by ORNRH_RS07555.
- H2O + 2-Acyl-sn-glycero-3-phosphoethanolamine tetradecanoyl <-> H+ + Glycerophosphoethanolamine + Myristic acid in the cytosol. Lysophospholipase L2 (2-acylglycerophosphoethanolamine, n-C14:0) (EC 3.1.1.5), encoded by ORNRH_RS07555.
- H2O + 2-Acyl-sn-glycero-3-phosphoethanolamine octadec-11-enoyl <-> H+ + Glycerophosphoethanolamine + octadecenoate in the cytosol. Lysophospholipase L2 (2-acylglycerophosphoethanolamine, n-C18:1) (EC 3.1.1.5), encoded by ORNRH_RS07555.
- H2O + 2-Acyl-sn-glycero-3-phosphoethanolamine (n-C18:0) <-> H+ + Glycerophosphoethanolamine + ocdca in the cytosol. Lysophospholipase L2 (2-acylglycerophosphoethanolamine, n-C18:0) (EC 3.1.1.5), encoded by ORNRH_RS07555.
- H2O + 1-Acyl-sn-glycero-3-phosphoethanolamine tetradecanoyl <-> H+ + Glycerophosphoethanolamine + Myristic acid in the cytosol. Lysophospholipase L1 (2-acylglycerophosphoethanolamine, n-C14:0) (periplasm) (EC 3.1.1.5), encoded by ORNRH_RS07555.
- H2O + 1-Acyl-sn-glycero-3-phosphoethanolamine dodecanoyl <-> H+ + Glycerophosphoethanolamine + ddca in the cytosol. Lysophospholipase L1 (2-acylglycerophosphoethanolamine, n-C12:0) (periplasm) (EC 3.1.1.5), encoded by ORNRH_RS07555.
- H2O + Glycerophosphoethanolamine -> H+ + Glycerol-3-phosphate + Aminoethanol in the cytosol. sn-Glycero-3-phosphoethanolamine glycerophosphohydrolase (EC 3.1.4.2, 3.1.4.46), encoded by ORNRH_RS08770. KEGG R01470.
- H2O + 1-Acyl-sn-glycero-3-phosphoethanolamine hexadecanoyl <-> H+ + Palmitate + Glycerophosphoethanolamine in the cytosol. Lysophospholipase L1 (2-acylglycerophosphoethanolamine, n-C16:0) (periplasm) (EC 3.1.1.5), encoded by ORNRH_RS07555.
- H2O + 1-Acyl-sn-glycero-3-phosphoglycerol hexadecanoyl <-> H+ + Palmitate + Glycerophosphoglycerol in the cytosol. Lysophospholipase L1 (2-acylglycerophosphoglycerol, n-C16:0) (periplasm) (EC 3.1.1.5), encoded by ORNRH_RS07555.
- H2O + 2-Acyl-sn-glycero-3-phosphoglycerol hexadecanoyl <-> H+ + Palmitate + Glycerophosphoglycerol in the cytosol. Lysophospholipase L2 (2-acylglycerophosphoglycerol, n-C16:0) (EC 3.1.1.5), encoded by ORNRH_RS07555.
- H2O + 1-Acyl-sn-glycero-3-phosphoglycerol hexadec-9-enoyl <-> H+ + Glycerophosphoglycerol + hexadecenoate in the cytosol. Lysophospholipase L1 (2-acylglycerophosphoglycerol, n-C16:1) (periplasm) (EC 3.1.1.5), encoded by ORNRH_RS07555.
- H2O + 2-Acyl-sn-glycero-3-phosphoglycerol dodecanoyl <-> H+ + ddca + Glycerophosphoglycerol in the cytosol. Lysophospholipase L2 (2-acylglycerophosphoglycerol, n-C12:0) (EC 3.1.1.5), encoded by ORNRH_RS07555.
- H2O + 1-Acyl-sn-glycero-3-phosphoglycerol dodecanoyl <-> H+ + ddca + Glycerophosphoglycerol in the cytosol. Lysophospholipase L1 (2-acylglycerophosphoglycerol, n-C12:0) (periplasm) (EC 3.1.1.5), encoded by ORNRH_RS07555.
- H2O + 1-Acyl-sn-glycero-3-phosphoglycerol octadecanoyl <-> H+ + ocdca + Glycerophosphoglycerol in the cytosol. Lysophospholipase L1 (2-acylglycerophosphoglycerol, n-C18:0) (periplasm) (EC 3.1.1.5), encoded by ORNRH_RS07555.
- H2O + 2-Acyl-sn-glycero-3-phosphoglycerol octadecanoyl <-> H+ + ocdca + Glycerophosphoglycerol in the cytosol. Lysophospholipase L2 (2-acylglycerophosphoglycerol, n-C18:0) (EC 3.1.1.5), encoded by ORNRH_RS07555.
- H+ + ocdca + 1-Acyl-sn-glycero-3-phosphoglycerol octadecanoyl -> H2O + Phosphatidylglycerol dioctadecanoyl in the cytosol. Phospholipase A2 (phosphatidylglycerol, n-C18:0) (periplasm) (EC 3.1.1.4), no gene assigned.
- H2O + 1-Acyl-sn-glycero-3-phosphoglycerol tetradec-7-enoyl <-> H+ + Glycerophosphoglycerol + tetradecenoate in the cytosol. Lysophospholipase L1 (2-acylglycerophosphoglycerol, n-C14:1) (periplasm) (EC 3.1.1.5), encoded by ORNRH_RS07555.
- H2O + 2-Acyl-sn-glycero-3-phosphoglycerol tetradecanoyl <-> H+ + Glycerophosphoglycerol + Myristic acid in the cytosol. Lysophospholipase L2 (2-acylglycerophosphoglycerol, n-C14:0) (EC 3.1.1.5), encoded by ORNRH_RS07555.
- H2O + 2-Acyl-sn-glycero-3-phosphoglycerol octadec-11-enoyl <-> H+ + Glycerophosphoglycerol + octadecenoate in the cytosol. Lysophospholipase L2 (2-acylglycerophosphoglycerol, n-C18:1) (EC 3.1.1.5), encoded by ORNRH_RS07555.
- H2O + 1-Acyl-sn-glycero-3-phosphoglycerol tetradecanoyl <-> H+ + Glycerophosphoglycerol + Myristic acid in the cytosol. Lysophospholipase L1 (2-acylglycerophosphoglycerol, n-C14:0) (periplasm) (EC 3.1.1.5), encoded by ORNRH_RS07555.
- H2O + 1-Acyl-sn-glycero-3-phosphoglycerol octadec-11-enoyl <-> H+ + Glycerophosphoglycerol + octadecenoate in the cytosol. Lysophospholipase L1 (2-acylglycerophosphoglycerol, n-C18:1) (periplasm) (EC 3.1.1.5), encoded by ORNRH_RS07555.
- H2O + 2-Acyl-sn-glycero-3-phosphoglycerol hexadec-9-enoyl <-> H+ + Glycerophosphoglycerol + hexadecenoate in the cytosol. Lysophospholipase L2 (2-acylglycerophosphoglycerol, n-C16:1) (EC 3.1.1.5), encoded by ORNRH_RS07555.
- H2O + 2-Acyl-sn-glycero-3-phosphoethanolamine hexadec-9-enoyl <-> H+ + Glycerophosphoethanolamine + hexadecenoate in the cytosol. Lysophospholipase L2 (2-acylglycerophosphoethanolamine, n-C16:1) (EC 3.1.1.5), encoded by ORNRH_RS07555.
- H2O + 1-Acyl-sn-glycero-3-phosphoethanolamine tetradec-7-enoyl <-> H+ + Glycerophosphoethanolamine + tetradecenoate in the cytosol. Lysophospholipase L1 (2-acylglycerophosphoethanolamine, n-C14:1) (periplasm) (EC 3.1.1.5), encoded by ORNRH_RS07555.
- H+ + Myristoyl-ACP + 1-tetradecanoyl-sn-glycerol 3-phosphate -> ACP + 1,2-ditetradecanoyl-sn-glycerol 3-phosphate in the cytosol. 1-tetradecanoyl-sn-glycerol 3-phosphate O-acyltransferase (n-C14:0) (EC 2.3.1.51), encoded by ORNRH_RS07580.
- CTP + 1,2-ditetradecanoyl-sn-glycerol 3-phosphate <-> PPi + H+ + CDP-1,2-ditetradecanoylglycerol in the cytosol. CDP-diacylglycerol synthetase (n-C14:0) (EC 2.7.7.41), encoded by ORNRH_RS11270.
- L-Serine + CDP-1,2-ditetradecanoylglycerol -> CMP + 2 H+ + phosphatidylserine ditetradecanoyl in the cytosol. Phosphatidylserine syntase (n-C14:0) (EC 2.7.8.8), encoded by ORNRH_RS09400.
- 2 H+ + phosphatidylserine ditetradecanoyl <-> CO2 + phosphatidylethanolamine ditetradecanoyl in the cytosol. Phosphatidylserine decarboxylase (n-C14:0) (EC 4.1.1.65), encoded by ORNRH_RS04680 and ORNRH_RS11275.
- ATP + 1,2-Diacyl-sn-glycerol ditetradecanoyl <-> ADP + 1,2-ditetradecanoyl-sn-glycerol 3-phosphate in the cytosol. diacylglycerol kinase (n-C14:0) (EC 2.7.1.107), encoded by ORNRH_RS01240.
- ATP + 1,2-Diacyl-sn-glycerol ditetradec-7-enoyl <-> ADP + 1,2-ditetradec-7-enoyl-sn-glycerol 3-phosphate in the cytosol. diacylglycerol kinase (n-C14:1) (EC 2.7.1.107), encoded by ORNRH_RS01240.
- CTP + 1,2-ditetradec-7-enoyl-sn-glycerol 3-phosphate <-> PPi + H+ + CDP-1,2-ditetradec-7-enoylglycerol in the cytosol. CDP-diacylglycerol synthetase (n-C14:1) (EC 2.7.7.41), encoded by ORNRH_RS11270.
- L-Serine + CDP-1,2-ditetradec-7-enoylglycerol -> CMP + 2 H+ + phosphatidylserine ditetradec-7-enoyl in the cytosol. Phosphatidylserine syntase (n-C14:1) (EC 2.7.8.8), encoded by ORNRH_RS09400.
- 2 H+ + phosphatidylserine ditetradec-7-enoyl <-> CO2 + phosphatidylethanolamine ditetradec-7-enoyl in the cytosol. Phosphatidylserine decarboxylase (n-C14:1) (EC 4.1.1.65), encoded by ORNRH_RS04680 and ORNRH_RS11275.
- H+ + Dodecanoyl-ACP + 1-dodecanoyl-sn-glycerol 3-phosphate -> ACP + 1,2-didodecanoyl-sn-glycerol 3-phosphate in the cytosol. 1-tetradecanoyl-sn-glycerol 3-phosphate O-acyltransferase (n-C12:0) (EC 2.3.1.51), encoded by ORNRH_RS07580.
- CTP + 1,2-didodecanoyl-sn-glycerol 3-phosphate <-> PPi + H+ + CDP-1,2-didodecanoylglycerol in the cytosol. CDP-diacylglycerol synthetase (n-C12:0) (EC 2.7.7.41), encoded by ORNRH_RS11270.
- L-Serine + CDP-1,2-didodecanoylglycerol -> CMP + 2 H+ + phosphatidylserine didodecanoyl in the cytosol. Phosphatidylserine syntase (n-C12:0) (EC 2.7.8.8), encoded by ORNRH_RS09400.
- 2 H+ + phosphatidylserine didodecanoyl <-> CO2 + phosphatidylethanolamine didodecanoyl in the cytosol. Phosphatidylserine decarboxylase (n-C12:0) (EC 4.1.1.65), encoded by ORNRH_RS04680 and ORNRH_RS11275.
- ATP + 1,2-Diacyl-sn-glycerol didodecanoyl <-> ADP + 1,2-didodecanoyl-sn-glycerol 3-phosphate in the cytosol. diacylglycerol kinase (n-C12:0) (EC 2.7.1.107), encoded by ORNRH_RS01240.
- H2O + Glycerophosphocholine -> H+ + Glycerol-3-phosphate + Choline in the cytosol. sn-Glycero-3-phosphocholine glycerophosphohydrolase (EC 3.1.4.2, 3.1.4.46), encoded by ORNRH_RS08770. KEGG R01030.
- ATP + 1,2-Diacyl-sn-glycerol dioctadec-11-enoyl <-> ADP + 1,2-dioctadec-11-enoyl-sn-glycerol 3-phosphate in the cytosol. diacylglycerol kinase (n-C18:1) (EC 2.7.1.107), encoded by ORNRH_RS01240.
- CTP + 1,2-dioctadec-11-enoyl-sn-glycerol 3-phosphate <-> PPi + H+ + CDP-1,2-dioctadec-11-enoylglycerol in the cytosol. CDP-diacylglycerol synthetase (n-C18:1) (EC 2.7.7.41), encoded by ORNRH_RS11270.
- L-Serine + CDP-1,2-dioctadec-11-enoylglycerol -> CMP + 2 H+ + phosphatidylserine dioctadec-11-enoyl in the cytosol. Phosphatidylserine syntase (n-C18:1) (EC 2.7.8.8), encoded by ORNRH_RS09400.
- 2 H+ + phosphatidylserine dioctadec-11-enoyl <-> CO2 + phosphatidylethanolamine dioctadec-11-enoyl in the cytosol. Phosphatidylserine decarboxylase (n-C18:1) (EC 4.1.1.65), encoded by ORNRH_RS04680 and ORNRH_RS11275.
- ATP + 1,2-Diacyl-sn-glycerol dihexadecanoyl <-> ADP + 1,2-dihexadecanoyl-sn-glycerol 3-phosphate in the cytosol. diacylglycerol kinase (n-C16:0) (EC 2.7.1.107), encoded by ORNRH_RS01240.
- CTP + 1,2-dihexadecanoyl-sn-glycerol 3-phosphate <-> PPi + H+ + CDP-1,2-dihexadecanoylglycerol in the cytosol. CDP-diacylglycerol synthetase (n-C16:0) (EC 2.7.7.41), encoded by ORNRH_RS11270.
- L-Serine + CDP-1,2-dihexadecanoylglycerol -> CMP + 2 H+ + phosphatidylserine dihexadecanoyl in the cytosol. Phosphatidylserine syntase (n-C16:0) (EC 2.7.8.8), encoded by ORNRH_RS09400.
- 2 H+ + phosphatidylserine dihexadecanoyl <-> CO2 + phosphatidylethanolamine dihexadecanoyl in the cytosol. Phosphatidylserine decarboxylase (n-C16:0) (EC 4.1.1.65), encoded by ORNRH_RS04680 and ORNRH_RS11275.
- H+ + Palmitoyl-ACP + 1-hexadecanoyl-sn-glycerol 3-phosphate -> ACP + 1,2-dihexadecanoyl-sn-glycerol 3-phosphate in the cytosol. 1-hexadecanoyl-sn-glycerol 3-phosphate O-acyltransferase (n-C16:0) (EC 2.3.1.51), encoded by ORNRH_RS07580.
- H2O + 1-tetradec-7-enoyl-sn-glycerol 3-phosphate -> 2 H+ + Glycerol-3-phosphate + tetradecenoate in the cytosol. Lysophospholipase L1 (2-acylglycerophosphotidate, n-C14:1) (periplasm) (EC 3.1.1.5), encoded by ORNRH_RS07555.
- H+ + Tetradecenoyl-ACP + 1-tetradec-7-enoyl-sn-glycerol 3-phosphate -> ACP + 1,2-ditetradec-7-enoyl-sn-glycerol 3-phosphate in the cytosol. 1-tetradec-7-enoyl-sn-glycerol 3-phosphate O-acyltransferase (n-C14:1) (EC 2.3.1.51), encoded by ORNRH_RS07580.
- H2O + 2-Acyl-sn-glycero-3-phosphoglycerol tetradec-7-enoyl -> H+ + Glycerophosphoglycerol + tetradecenoate in the cytosol. Lysophospholipase L2 (2-acylglycerophosphoglycerol, n-C14:1) (EC 3.1.1.5), encoded by ORNRH_RS07555.
- ATP + 1,2-Diacyl-sn-glycerol dioctadecanoyl <-> ADP + 1,2-dioctadecanoyl-sn-glycerol 3-phosphate in the cytosol. diacylglycerol kinase (n-C18:0) (EC 2.7.1.107), encoded by ORNRH_RS01240.
- CTP + 1,2-dioctadecanoyl-sn-glycerol 3-phosphate <-> PPi + H+ + CDP-1,2-dioctadecanoylglycerol in the cytosol. CDP-diacylglycerol synthetase (n-C18:0) (EC 2.7.7.41), encoded by ORNRH_RS11270.
- L-Serine + CDP-1,2-dioctadecanoylglycerol -> CMP + 2 H+ + phosphatidylserine dioctadecanoyl in the cytosol. Phosphatidylserine syntase (n-C18:0) (EC 2.7.8.8), encoded by ORNRH_RS09400.
- 2 H+ + phosphatidylserine dioctadecanoyl <-> CO2 + phosphatidylethanolamine dioctadecanoyl in the cytosol. Phosphatidylserine decarboxylase (n-C18:0) (EC 4.1.1.65), encoded by ORNRH_RS04680 and ORNRH_RS11275.
- H+ + Octadecenoyl-ACP + 1-octadec-11-enoyl-sn-glycerol 3-phosphate -> ACP + 1,2-dioctadec-11-enoyl-sn-glycerol 3-phosphate in the cytosol. 1-octadec-7-enoyl-sn-glycerol 3-phosphate O-acyltransferase (n-C18:1) (EC 2.3.1.51), encoded by ORNRH_RS07580.
- H2O + 2-Acyl-sn-glycero-3-phosphoethanolamine tetradec-7-enoyl -> H+ + Glycerophosphoethanolamine + tetradecenoate in the cytosol. Lysophospholipase L2 (2-acylglycerophosphoethanolamine, n-C14:1) (EC 3.1.1.5), encoded by ORNRH_RS07555.
- 2 H+ + Octadecanoyl-ACP + 1-octadecanoyl-sn-glycerol 3-phosphate -> ACP + 1,2-dioctadecanoyl-sn-glycerol 3-phosphate in the cytosol. 1-octadecanoyl-sn-glycerol 3-phosphate O-acyltransferase (n-C18:0) (EC 2.3.1.51), encoded by ORNRH_RS07580.
- H+ + Hexadecenoyl-ACP + 1-hexadec-9-enoyl-sn-glycerol 3-phosphate -> ACP + 1,2-dihexadec-9-enoyl-sn-glycerol 3-phosphate in the cytosol. 1-hexadec-7-enoyl-sn-glycerol 3-phosphate O-acyltransferase (n-C16:1) (EC 2.3.1.51), encoded by ORNRH_RS07580.
- CTP + 1,2-dihexadec-9-enoyl-sn-glycerol 3-phosphate <-> PPi + H+ + CDP-1,2-dihexadec-9-enoylglycerol in the cytosol. CDP-diacylglycerol synthetase (n-C16:1) (EC 2.7.7.41), encoded by ORNRH_RS11270.
- L-Serine + CDP-1,2-dihexadec-9-enoylglycerol -> CMP + 2 H+ + phosphatidylserine dihexadec-9-enoyl in the cytosol. Phosphatidylserine syntase (n-C16:1) (EC 2.7.8.8), encoded by ORNRH_RS09400.
- 2 H+ + phosphatidylserine dihexadec-9-enoyl <-> CO2 + phosphatidylethanolamine dihexadec-9enoyl in the cytosol. Phosphatidylserine decarboxylase (n-C16:1) (EC 4.1.1.65), encoded by ORNRH_RS04680 and ORNRH_RS11275.
- ATP + 1,2-Diacyl-sn-glycerol dihexadec-9-enoyl <-> ADP + 1,2-dihexadec-9-enoyl-sn-glycerol 3-phosphate in the cytosol. diacylglycerol kinase (n-C16:1) (EC 2.7.1.107), encoded by ORNRH_RS01240.
- H2O + H+ + L-2-Lysophosphatidylethanolamine -> Glycerophosphoethanolamine + ocdca in the cytosol. Lysophospholipase L1 (2-acylglycerophosphoethanolamine, n-C18:0) (periplasm) (EC 3.1.1.5), encoded by ORNRH_RS07555.
- H2O + 2-tetradec-7-enoyl-sn-glycerol 3-phosphate -> 2 H+ + Glycerol-3-phosphate + tetradecenoate in the cytosol. Lysophospholipase L2 (2-acylglycerophosphotidate, n-C14:1) (EC 3.1.1.5), encoded by ORNRH_RS07555.

Genes: ORNRH_RS07555, ORNRH_RS07580, ORNRH_RS01240, ORNRH_RS11270, ORNRH_RS09400, ORNRH_RS08770, ORNRH_RS04680, ORNRH_RS11275, ORNRH_RS08315